One subsystem of Path2Models BMID000000142551, a genome-scale metabolic model of Escherichia coli O104:H4 (strain 2009EL-2050): 10 reactions and 8 genes.
The model assigns no subsystems; reactions are grouped by the KEGG pathway of their KEGG reaction, so a group may be only a fragment of its pathway. Arrows are two-way because the pipeline did not curate directions.

1. 1-(5-phospho-D-ribosyl)-ATP:diphosphate phospho-alpha-D-ribosyl-transferase, EC 2.4.2.17
   ATP + 5-phosphoribosyl diphosphate <=> diphosphate(3-) + 1-(5-phospho-D-ribosyl)-ATP  (intracellular)
   Genes: O3M_09285

2. Phosphoribosyl-ATP pyrophosphohydrolase, EC 3.6.1.31
   H(+) + diphosphate(3-) + 1-(5-phosphoribosyl)-5'-AMP <=> 1-(5-phospho-D-ribosyl)-ATP + H2O  (intracellular)
   Genes: O3M_09250

3. 5-Amino-2-oxopentanoate:2-oxoglutarate aminotransferase, EC 2.6.1.9
   3-(imidazol-4-yl)-2-oxopropyl phosphate(2-) + L-glutamate <=> L-histidinol phosphate(1-) + 2-oxoglutarate  (intracellular)
   Genes: O3M_09275

4. L-Histidinol-phosphate phosphohydrolase, EC 3.1.3.15
   L-histidinol(1+) + phosphate <=> L-histidinol phosphate(1-) + H2O  (intracellular)
   Genes: O3M_09270

5. D-erythro-1-(Imidazol-4-yl)glycerol 3-phosphate hydro-lyase, EC 4.2.1.19
   3-(imidazol-4-yl)-2-oxopropyl phosphate(2-) + H2O <=> D-erythro-1-(imidazol-4-yl)glycerol 3-phosphate(2-)  (intracellular)
   Genes: O3M_09270

6. R04558, EC 2.4.2.-, 4.1.3.-
   H(+) + D-erythro-1-(imidazol-4-yl)glycerol 3-phosphate(2-) + 5-amino-1-(5-phospho-D-ribosyl)imidazole-4-carboxamide(2-) + L-glutamate <=> 5-[(5-phospho-1-deoxy-D-ribulos-1-ylimino)methylamino]-1-(5-phospho-D-ribosyl)imidazole-4-carboxamide + L-glutamine zwitterion  (intracellular)
   Genes: O3M_09255 or O3M_09265

7. N-(5'-Phospho-D-ribosylformimino)-5-amino-1- (5''-phospho-D-ribosyl)-4-imidazolecarboxamide ketol-isomerase, EC 5.3.1.16
   1-(5-phospho-D-ribosyl)-5-[(5-phospho-D-ribosylamino)methylideneamino]imidazole-4-carboxamide(4-) <=> 5-[(5-phospho-1-deoxy-D-ribulos-1-ylimino)methylamino]-1-(5-phospho-D-ribosyl)imidazole-4-carboxamide  (intracellular)
   Genes: O3M_09260

8. 1-(5-phospho-D-ribosyl)-AMP 1,6-hydrolase, EC 3.5.4.19
   1-(5-phospho-D-ribosyl)-5-[(5-phospho-D-ribosylamino)methylideneamino]imidazole-4-carboxamide(4-) <=> 1-(5-phosphoribosyl)-5'-AMP + H2O  (intracellular)
   Genes: O3M_09250

9. L-histidinal:NAD+ oxidoreductase, EC 1.1.1.23
   H2O + L-histidinal + NAD(+) <=> 2 H(+) + NADH(2-) + L-histidine zwitterion  (intracellular)
   Genes: O3M_09280

10. L-Histidinol:NAD+ oxidoreductase, EC 1.1.1.23
   H(+) + NADH(2-) + L-histidinal <=> L-histidinol(1+) + NAD(+)  (intracellular)
   Genes: O3M_09280

Genes: O3M_09285, O3M_09280, O3M_09270, O3M_09275, O3M_09260, O3M_09250, O3M_09255, O3M_09265

Subsystem: Histidine metabolism